# Vancomycin resistance - Bacillus spizizenii TU-B-10
KEGG pathway bst01502
Organism: Bacillus spizizenii TU-B-10 (Prokaryotes > Bacteria > Bacilli > Bacillus)
The steps and any description are KEGG's general ones. This genome's genes are matched to them by orthology.
Class: Human Diseases > Drug resistance: antimicrobial

Genes:
  GYO_0677: D-alanine--D-alanine ligase [K01921; EC 6.3.2.4]
  alr (GYO_0685): alanine racemase [K01775; EC 5.1.1.1]
  yncD (GYO_2120): alanine racemase [K01775; EC 5.1.1.1]
  GYO_0678: UDP-N-acetylmuramoyl-tripeptide--D-alanyl-D-alanine ligase [K01929; EC 6.3.2.10]
  mraY (GYO_1865): phospho-N-acetylmuramoyl-pentapeptide-transferase [K01000; EC 2.7.8.13]
  murG (GYO_1868): undecaprenyldiphospho-muramoylpentapeptide beta-N-acetylglucosaminyltransferase [K02563; EC 2.4.1.227]
  GYO_2367: YokZ [K07260; EC 3.4.17.14]
